Lipopolysaccharide Biosynthesis / Recycling in Escherichia coli (genome 562.13754)
Subsystem of BiGGr 562_13754, a genome-scale metabolic model of Escherichia coli (genome 562.13754). It holds 22 reactions and 23 genes.
The model file names no subsystems; reactions are grouped by the subsystem or pathway that their identifiers have in BiGG, VMH, KEGG or MetaCyc, so a group may be only a fragment of its pathway.

1. Tetraacyldisaccharide 4'kinase, EC 2.7.1.130
   ATP(4-) + 2,3,2',3'-tetrakis(3-hydroxytetradecanoyl)-alpha-D-glucosaminyl-1,6-beta-D-glucosamine 1-phosphate(2-) -> ADP(3-) + hydron + lipid IVA(4-)  (cytosol)
   Genes: FLPILCDE_01323

2. D-glycero-D-manno-hepose 1-phosphate adenyltransferase, EC 2.7.7.70
   ATP(4-) + D-glycero-beta-D-manno-heptose 1-phosphate(2-) + hydron -> ADP-D-glycero-beta-D-manno-heptose(2-) + diphosphate(3-)  (cytosol)
   Genes: FLPILCDE_03451

3. ADP-D-glycero-D-manno-heptose epimerase, EC 5.1.3.20
   ADP-D-glycero-beta-D-manno-heptose(2-) -> ADP-L-glycero-beta-D-manno-heptose(2-)  (cytosol)
   Genes: FLPILCDE_04024

4. heptosyltransferase I (LPS core synthesis), EC 2.4
   ADP-L-glycero-beta-D-manno-heptose(2-) + (Kdo)2-lipid A(6-) (E. coli) -> ADP(3-) + hydron + heptosyl-(KDO)2-lipid A(6-)  (cytosol)
   Genes: FLPILCDE_04026

5. 3-deoxy-D-manno-octulosonic acid transferase, EC 2.4.99.12
   CMP-3-deoxy-beta-D-manno-octulosonate(2-) + lipid IVA(4-) -> cytidine 5'-monophosphate(2-) + hydron + (KDO)-lipid IVA(5-)  (cytosol)
   Genes: FLPILCDE_04038

6. 3-deoxy-D-manno-octulosonic acid transferase, EC 2.4.99.13
   CMP-3-deoxy-beta-D-manno-octulosonate(2-) + (KDO)-lipid IVA(5-) -> cytidine 5'-monophosphate(2-) + hydron + (KDO)2-lipid IVA(6-)  (cytosol)
   Genes: FLPILCDE_04038

7. sedoheptulose 7-phosphate isomerase, EC 5.3.1.28
   sedoheptulose 7-phosphate(2-) -> D-glycero-D-manno-heptose 7-phosphate(2-)  (cytosol)
   Genes: FLPILCDE_00598

8. D-glycero-D-manno-heptose 7-phosphate kinase
   ATP(4-) + D-glycero-D-manno-heptose 7-phosphate(2-) -> ADP(3-) + D-glycero-beta-D-manno-heptose 1,7-bisphosphate(4-) + hydron  (cytosol)
   Genes: FLPILCDE_03451

9. D-glycero-D-manno-heptose 1,7-bisphosphate phosphatase
   D-glycero-beta-D-manno-heptose 1,7-bisphosphate(4-) + H2O -> D-glycero-beta-D-manno-heptose 1-phosphate(2-) + phosphate  (cytosol)
   Genes: FLPILCDE_00554

10. 3-deoxy -D-manno-octulosonic -acid 8-phosphate synthase, EC 2.5.1.55
   aldehydo-D-arabinose 5-phosphate(2-) + H2O + phosphonatoenolpyruvate -> 3-deoxy-alpha-D-manno-2-octulosonate-8-phosphate(3-) + phosphate  (cytosol)
   Genes: FLPILCDE_01598

11. 3-deoxy-manno-octulosonate-8-phosphatase, EC 3.1.3.45
   H2O + 3-deoxy-alpha-D-manno-2-octulosonate-8-phosphate(3-) -> 3-deoxy-alpha-D-manno-oct-2-ulosonate + phosphate  (cytosol)
   Genes: FLPILCDE_03595

12. 3-deoxy-manno-octulosonate cytidylyltransferase, EC 2.7.7.38
   CTP(4-) + 3-deoxy-alpha-D-manno-oct-2-ulosonate -> CMP-3-deoxy-beta-D-manno-octulosonate(2-) + diphosphate(3-)  (cytosol)
   Genes: FLPILCDE_01326

13. UDP-3-O-acetylglucosamine deacetylase, EC 3.5.1.108
   H2O + UDP-3-O-[(3R)-3-hydroxytetradecanoyl]-N-acetylglucosamine(2-) -> acetate + UDP-3-O-[(3R)-3-hydroxytetradecanoyl]-alpha-D-glucosamine(1-)  (cytosol)
   Genes: FLPILCDE_00451

14. lipid A transport via ABC system (periplasm)
   ATP(4-) [cytosol] + H2O [cytosol] + (Kdo)2-lipid A(6-) (E. coli) [cytosol] -> ADP(3-) [cytosol] + hydron [cytosol] + (Kdo)2-lipid A(6-) (E. coli) [periplasm] + phosphate [cytosol]
   Genes: FLPILCDE_01322

15. lipid A transport via ABC system (periplasm to extracellular)
   ATP(4-) [cytosol] + H2O [cytosol] + (Kdo)2-lipid A(6-) (E. coli) [periplasm] -> ADP(3-) [cytosol] + hydron [cytosol] + (Kdo)2-lipid A(6-) (E. coli) [extracellular space] + phosphate [cytosol]
   Genes: FLPILCDE_00261 and FLPILCDE_00260 and FLPILCDE_03596 and FLPILCDE_03598 and FLPILCDE_03597 and FLPILCDE_00411 and FLPILCDE_00963

16. enterobacterial common antigen transferase (flippase, cytoplasm to periplasm)
   alpha-D-FucNAc4-(1->4)-beta-D-ManNAcA-(1->4)-D-GlcNAc-undecaprenyl diphosphate(3-) [cytosol] -> alpha-D-FucNAc4-(1->4)-beta-D-ManNAcA-(1->4)-D-GlcNAc-undecaprenyl diphosphate(3-) [periplasm]
   Genes: FLPILCDE_04197

17. UDP-glucuronate C-4'' decarboxylase, EC 1.1.1.305
   NAD(1-) + UDP-alpha-D-glucuronate(3-) -> CO2 + NADH(2-) + UDP-beta-L-threo-pentopyranos-4-ulose(2-)  (cytosol)
   Genes: FLPILCDE_02680

18. UDP-4''-ketopentose:UDP-4-amino-4-deoxy-L-arabinose aminotransferase, EC 2.6.1.87
   L-glutamate(1-) + UDP-beta-L-threo-pentopyranos-4-ulose(2-) <-> 2-oxoglutarate(2-) + UDP-4-amino-4-deoxy-beta-L-arabinopyranose(1-)  (cytosol)
   Genes: FLPILCDE_02463

19. UDP-L-Ara4N formyltransferase, EC 2.1.2.13
   (6R)-10-formyltetrahydrofolate(2-) + UDP-4-amino-4-deoxy-beta-L-arabinopyranose(1-) -> hydron + (6S)-5,6,7,8-tetrahydrofolate(2-) + UDP-4-deoxy-4-formamido-beta-L-arabinopyranose(2-)  (cytosol)
   Genes: FLPILCDE_02680

20. undecaprenyl phosphate transport (cytoplasm to periplasm)
   ditrans,polycis-undecaprenyl phosphate(2-) [periplasm] -> ditrans,polycis-undecaprenyl phosphate(2-) [cytosol]

21. KDO(2)-lipid IV A transport via ABC system (periplasm to extracellular)
   ATP(4-) [cytosol] + H2O [cytosol] + (KDO)2-lipid IVA(6-) [periplasm] -> ADP(3-) [cytosol] + hydron [cytosol] + (KDO)2-lipid IVA(6-) [extracellular space] + phosphate [cytosol]
   Genes: FLPILCDE_00261 and FLPILCDE_00260 and FLPILCDE_03596 and FLPILCDE_03598 and FLPILCDE_03597 and FLPILCDE_00411 and FLPILCDE_00963

22. 3-hydroxybenzoyl-CoA thioesterase
   3-hydroxybenzoyl-CoA(4-) + H2O -> 3-hydroxybenzoic acid + coenzyme A(4-)  (cytosol)
   Genes: FLPILCDE_00918